One subsystem of Vibrio cholerae O395 (ModelSEED/ProjectNotebooks), a genome-scale metabolic model of Vibrio cholerae O395: 14 reactions and 14 genes.
The model file names no subsystems; reactions are grouped by the subsystem or pathway that their identifiers have in BiGG, VMH, KEGG or MetaCyc, so a group may be only a fragment of its pathway.

reaction | equation | compartment | EC | gene rule | PMID
S-Adenosyl-L-homocysteine homocysteinylribohydrolase | S-Adenosyl-homocysteine + H2O <-> Adenine + S-Ribosylhomocysteine | cytosol | 3.2.2.9 | peg_2562 | -
Methylthioadenosine methylthioribohydrolase | 5-Methylthioadenosine + H2O <-> Adenine + 5-Methylthio-D-ribose | cytosol | 3.2.2.16, 3.2.2.9 | peg_2562 | -
5-Methyltetrahydropteroyltri-L-glutamate:L-homocysteine | Homocysteine + 5-Methyltetrahydropteroyltri-L-glutamate <-> L-Methionine + Tetrahydropteroyltri-L-glutamate | cytosol | 2.1.1.14 | peg_2000 | -
L-methionine:oxidized-thioredoxin S-oxidoreductase | trdox + L-Methionine + H2O <-> trdrd + L-Methionine S-oxide | cytosol | 1.8.4.13, 1.8.4.14 | peg_484 or peg_2712 | -
ATP:L-methione S-adenosyltransferase | L-Methionine + H2O + ATP -> S-Adenosyl-L-methionine + PPi + Phosphate | cytosol | 2.5.1.6 | peg_888 | -
S-Adenosyl-L-methionine carboxy-lyase | H+ + S-Adenosyl-L-methionine -> S-Adenosylmethioninamine + CO2 | cytosol | 4.1.1.50 | GAP | -
S-Adenosylmethioninamine:putrescine 3-aminopropyltransferase | Putrescine + S-Adenosylmethioninamine <-> H+ + Spermidine + 5-Methylthioadenosine | cytosol | 2.5.1.16 | GAP | -
5-Methyltetrahydrofolate:L-homocysteine S-methyltransferase | Homocysteine + 5-Methyltetrahydrofolate <-> Tetrahydrofolate + L-Methionine | cytosol | 2.1.1.13 | peg_3258 | -
serine O-acetyltransferase | L-Serine + Acetyl-CoA -> O-Acetyl-L-serine + CoA | cytosol | 2.3.1.30 | peg_3350 or peg_2804 or peg_3349 | -
O3-Acetyl-L-serine acetate-lyase (adding hydrogen sulfide) | H2S + O-Acetyl-L-serine -> Acetate + H+ + L-Cysteine | cytosol | 2.5.1.47, 2.5.1.65 | peg_1277 | -
O-Acetyl-L-homoserine succinate-lyase (adding cysteine) | O-Acetyl-L-homoserine + L-Cysteine <-> Acetate + H+ + Cystathionine | cytosol | 2.5.1.48 | peg_2832 | -
L-Cysteine L-homocysteine-lyase (deaminating) | H2O + L-Cysteine -> H2S + NH3 + Pyruvate | cytosol | 4.1.99.1, 4.4.1.1, 4.4.1.28 | peg_1970 | -
Succinyl-CoA:L-homoserine O-succinyltransferase | Succinyl-CoA + L-Homoserine -> CoA + O-Succinyl-L-homoserine | cytosol | 2.3.1.46 | peg_1918 | -
O-Succinyl-L-homoserine succinate-lyase (adding cysteine) | H2O + O-Succinyl-L-homoserine -> H+ + Succinate + NH3 + 2-Oxobutyrate | cytosol | 2.5.1.48, 4.3.1.- | peg_2832 | -

Subsystem: Cysteine and methionine metabolism